111015.3 (emmamglass/ProbioticsAndWomensHealth): Galactose metabolism
Organism: Actinomyces radicidentis
17 reactions and 25 genes.
The model file names no subsystems; reactions are grouped by the subsystem or pathway that their identifiers have in BiGG, VMH, KEGG or MetaCyc, so a group may be only a fragment of its pathway.
Identifiers like ard:AXF14_07015 are KEGG genes, often of other species, which seem to stand in for this genome's matching genes.

1. Protein-N(pai)-phosphohistidine:sugar N(pai)-phosphotransferase, EC 2.7.1.69
   Dulcose + Protein N-pros-phosphohistidine <=> Galactitol 1-phosphate + Protein histidine  (cytosol)
   Genes: ard:AXF14_07015 or ard:AXF14_09300 or ard:AXF14_07005 or ard:AXF14_07010

2. 4-epimerase, EC 5.1.3.2
   UDP-glucose <=> UDP-galactose  (cytosol)
   Genes: sve:SVEN_2135 or sami:SAMIE_1017830 or ard:AXF14_01755

3. UDPglucose:alpha-D-galactose-1-phosphate uridylyltransferase, EC 2.7.7.12
   UDP-glucose + D-Galactose 1-phosphate <=> UDP-galactose + Glucose-1-phosphate  (cytosol)
   Genes: mls:MSLAZ_2276

4. Lactose galactohydrolase, EC 3.2.1.108
   beta-Lactose + H2O <=> beta D-Galactose + ALPHA-D-GLUCOSE  (cytosol)
   Genes: ard:AXF14_07885 or ard:AXF14_12465 or alus:STSP2_02529

5. Sucrose Alpha-Glucohydrolase, EC 3.2.1.10, 3.2.1.20, 3.2.1.26
   H2O + Sucrose <=> D-Fructose + ALPHA-D-GLUCOSE  (cytosol)
   Genes: sna:Snas_3307 or ard:AXF14_09720 or ard:AXF14_04915 or ard:AXF14_09700 or ard:AXF14_09590 or ane:AN27039_2097 or saca:FFV09_16835 or ard:AXF14_02690 or ard:AXF14_01000 or ard:AXF14_00950

6. Stachyose Fructohydrolase, EC 3.2.1.26
   Stachyose + H2O <=> Manninotriose + D-Fructose  (cytosol)
   Genes: ard:AXF14_09590 or ard:AXF14_02690

7. Raffinose Fructohydrolase, EC 3.2.1.26
   Melitose + H2O <=> Melibiose + D-Fructose  (cytosol)
   Genes: ard:AXF14_09590 or ard:AXF14_02690

8. Melibiose Galactohydrolase, EC 3.2.1.22
   H2O + Melibiose <=> alpha-D-Galactose + ALPHA-D-GLUCOSE  (cytosol)
   Genes: ard:AXF14_12700 or ard:AXF14_00895

9. R06070, EC 3.2.1.-, 3.2.1.22
   H2O + Melitose <=> Sucrose + alpha-D-Galactose  (cytosol)
   Genes: ard:AXF14_12700 or ard:AXF14_00895

10. R03634, EC 3.2.1.22
   H2O + Stachyose <=> Melitose + alpha-D-Galactose  (cytosol)
   Genes: ard:AXF14_12700 or ard:AXF14_00895

11. Manninotriose Galactohydrolase, EC 3.2.1.22
   H2O + Manninotriose <=> Galactose + Melibiose  (cytosol)
   Genes: ard:AXF14_12700 or ard:AXF14_00895

12. ATP:D-galactose 1-phosphotransferase, EC 2.7.1.6
   ATP + Galactose <=> D-Galactose 1-phosphate + ADP + H+  (cytosol)
   Genes: ard:AXF14_07875

13. Galactosylglycerol Galactohydrolase, EC 3.2.1.22
   Galactosylglycerol + H2O <=> Glycerol + Galactose  (cytosol)
   Genes: ard:AXF14_12700 or ard:AXF14_00895

14. Melibiitol Galactohydrolase, EC 3.2.1.22
   Melibiitol + H2O <=> Sorbitol + Galactose  (cytosol)
   Genes: ard:AXF14_12700 or ard:AXF14_00895

15. Epimelibiose Galactohydrolase, EC 3.2.1.22
   Epimelibiose + H2O <=> D-Mannose + Galactose  (cytosol)
   Genes: ard:AXF14_12700 or ard:AXF14_00895

16. 3-O-Alpha-D-Galactosyl-1D-Myo-Inositol Galactohydrolase, EC 3.2.1.22
   Galactinol + H2O <=> L-Inositol + Galactose  (cytosol)
   Genes: ard:AXF14_12700 or ard:AXF14_00895

17. ATP:D-tagatose-6-phosphate 1-phosphotransferase, EC 2.7.1.11, 2.7.1.144, 2.7.1.56
   D-Tagatose 6-phosphate + ATP <=> D-Tagatose 1,6-biphosphate + ADP + H+  (cytosol)
   Genes: ard:AXF14_10725